Galactose metabolism in [Eubacterium] sp. ER2 (metagenomic species pangenome msp_1084)
Subsystem of Gut microbiome atlas model msp_1084, a genome-scale metabolic model of [Eubacterium] sp. ER2 (metagenomic species pangenome msp_1084). It holds 19 reactions.
The model file names no subsystems; reactions are grouped by the subsystem or pathway that their identifiers have in BiGG, VMH, KEGG or MetaCyc, so a group may be only a fragment of its pathway.

1. UDPglucose 4-epimerase, EC 5.1.3.2
   UDP-glucose ⇌ UDP-galactose  (cytosol)

2. UDPglucose:alpha-D-galactose-1-phosphate uridylyltransferase, EC 2.7.7.12
   UDP-glucose + D-Galactose 1-phosphate ⇌ UDP-galactose + Glucose-1-phosphate  (cytosol)

3. Galactosylglycerol galactohydrolase, EC 3.2.1.22
   H2O + Galactosylglycerol → Glycerol + Galactose  (cytosol)

4. ATP:D-galactose 1-phosphotransferase, EC 2.7.1.6
   ATP + Galactose → ADP + D-Galactose 1-phosphate  (cytosol)

5. 1-alpha-D-Galactosyl-myo-inositol galactohydrolase, EC 3.2.1.22
   H2O + Galactinol → Galactose + L-Inositol  (cytosol)

6. Epimelibiose galactohydrolase, EC 3.2.1.22
   H2O + Epimelibiose → Galactose + D-Mannose  (cytosol)

7. Melibiitol galactohydrolase, EC 3.2.1.22
   H2O + Melibiitol → Galactose + Sorbitol  (cytosol)

8. ATP:D-tagatose-6-phosphate 1-phosphotransferase, EC 2.7.1.11, 2.7.1.144, 2.7.1.145, 2.7.1.56
   ATP + D-Tagatose 6-phosphate → ADP + D-Tagatose 1,6-biphosphate  (cytosol)

9. D-Tagatose 1,6-bisphosphate triosephosphate lyase, EC 4.1.2.40
   D-Tagatose 1,6-biphosphate ⇌ Glycerone-phosphate + Glyceraldehyde3-phosphate  (cytosol)

10. ITP:D-Tagatose 6-phosphate 1-phosphotransferase, EC 2.7.1.11
   ITP + D-Tagatose 6-phosphate ⇌ IDP + D-Tagatose 1,6-biphosphate  (cytosol)

11. CTP:D-Tagatose 6-phosphate 1-phosphotransferase, EC 2.7.1.11
   CTP + D-Tagatose 6-phosphate → CDP + D-Tagatose 1,6-biphosphate  (cytosol)

12. UTP:D-Tagatose 6-phosphate 1-phosphotransferase, EC 2.7.1.11
   UTP + D-Tagatose 6-phosphate → UDP + D-Tagatose 1,6-biphosphate  (cytosol)

13. a-galactosidase (stachyose), EC 3.2.1.22
   H2O + Stachyose → Galactose + Melitose  (cytosol)

14. Raffinose galactohydrolase, EC 3.2.1.22
   H2O + Melitose → Sucrose + Galactose  (cytosol)

15. alpha-D-Glucoside glucohydrolase, EC 3.2.1.20, 3.2.1.26, 3.2.1.48
   H2O + Sucrose → D-Glucose + D-Fructose  (cytosol)

16. Raffinose fructohydrolase, EC 3.2.1.26
   H2O + Melitose → D-Fructose + Melibiose  (cytosol)

17. alpha-D-Glucoside glucohydrolase, EC 3.2.1.20, 3.2.1.22
   H2O + Melibiose → D-Glucose + Galactose  (cytosol)

18. Stachyose fructohydrolase, EC 3.2.1.26
   H2O + Stachyose → D-Fructose + Manninotriose  (cytosol)

19. rxn03838, EC 3.2.1.22
   H2O + Manninotriose → Galactose + Melibiose  (cytosol)